162156.0 (lanl/friendlyNets): Fatty Acid Degradation
Organism: uncultured Bacteroides sp.
8 reactions and 1 gene.
The model file names no subsystems; reactions are grouped by the subsystem or pathway that their identifiers have in BiGG, VMH, KEGG or MetaCyc, so a group may be only a fragment of its pathway.

- FAD + Octanoyl-CoA + H+ <=> FADH2 + (2E)-Octenoyl-CoA in the cytosol. Octanoyl-CoA:oxygen 2-oxidoreductase (EC 1.3.3.6, 1.3.99.-, 1.3.99.13), encoded by SCI81694.1.
- Lauroyl-CoA + FAD + H+ <=> (2E)-Dodecenoyl-CoA + FADH2 in the cytosol. Lauroyl-CoA:(acceptor) 2,3-oxidoreductase (EC 1.3.3.6, 1.3.99.-, 1.3.99.13), encoded by SCI81694.1.
- Decanoyl-CoA + FAD + H+ <=> (2E)-Decenoyl-CoA + FADH2 in the cytosol. Decanoyl-CoA:(acceptor) 2,3-oxidoreductase (EC 1.3.3.6, 1.3.99.-, 1.3.99.13), encoded by SCI81694.1.
- Glutaryl-CoA + FAD + H+ => Crotonyl-CoA + CO2 + FADH2 in the cytosol. Glutaryl-CoA:(acceptor) 2,3-oxidoreductase (decarboxylating) (EC 1.3.99.7), encoded by SCI81694.1.
- Crotonyl-CoA + FADH2 => Butyryl-CoA + FAD + H+ in the cytosol. Butanoyl-CoA:oxygen 2-oxidoreductase (EC 1.3.3.6, 1.3.8.1, 1.3.99.-), encoded by SCI81694.1.
- FAD + H+ + Myristoyl-CoA <=> (2E)-Tetradecenoyl-CoA + FADH2 in the cytosol. Tetradecanoyl-CoA:(acceptor) 2,3-oxidoreductase (EC 1.3.3.6, 1.3.99.-, 1.3.99.13), encoded by SCI81694.1.
- FAD + H+ + Palmitoyl-CoA <=> (2E)-Hexadecenoyl-CoA + FADH2 in the cytosol. Palmitoyl-CoA:oxygen 2-oxidoreductase (EC 1.3.3.6, 1.3.8.9, 1.3.99.-), encoded by SCI81694.1.
- Hexanoyl-CoA + FAD + H+ <=> (2E)-Hexenoyl-CoA + FADH2 in the cytosol. Hexanoyl-CoA:(acceptor) 2,3-oxidoreductase (EC 1.3.3.6, 1.3.8.1, 1.3.99.-), encoded by SCI81694.1.